A KEGG organism pathway
Organism: Luteolibacter sp. LG18 (Prokaryotes > Bacteria > Verrucomicrobiota > Luteolibacter) (part 5 of 5)
The steps and any description are KEGG's general ones. This genome's genes are matched to them by orthology.

[Further reactions]
- Undecaprenyl-diphospho-N-acetylmuramoyl-L-alanyl-D-glutamyl-meso-2,6-diaminopimeloyl-D-alanyl-D-alanine <=> Undecaprenyl-diphospho-N-acetylmuramoyl-(N-acetylglucosamine)-L-alanyl-D-glutamyl-meso-2,6-diaminopimeloyl-D-alanyl-D-alanine. Undecaprenyl-diphospho-N-acetylmuramoyl-L-alanyl-D-glutamyl-meso-2,6-diaminopimeloyl-D-alanyl-D-alanine + UDP-N-acetyl-alpha-D-glucosamine <=> Undecaprenyl-diphospho-N-acetylmuramoyl-(N-acetylglucosamine)-L-alanyl-D-glutamyl-meso-2,6-diaminopimeloyl-D-alanyl-D-alanine + UDP (R05032, EC 2.4.1.227). Catalysed by UDP-N-acetylglucosamine--N-acetylmuramyl-(pentapeptide) pyrophosphoryl-undecaprenol N-acetylglucosamine transferase: murG (llg_24750).
- UDP-glucose <=> D-Glucose 1-phosphate. UDP-glucose + H2O <=> UMP + D-Glucose 1-phosphate (R00287, EC 3.6.1.9). Catalysed by nucleoside triphosphate diphosphatase: llg_11370.
- Sucrose <=> D-Glucose + D-Fructose. Sucrose + H2O <=> D-Fructose + D-Glucose (R00801, EC 3.2.1.20). Catalysed by alpha-glucosidase: llg_19910.
- Cellobiose <=> D-Glucose. Cellobiose + H2O <=> 2 D-Glucose (R00306, EC 3.2.1.21). Catalysed by beta-glucosidase: bglB.
- Cellodextrin <=> Cellobiose. Cellodextrin + (n-2) H2O <=> (n-2) D-Glucose + Cellobiose (R02887, EC 3.2.1.21). Catalysed by beta-glucosidase: bglB.
- beta-D-Glucoside <=> D-Glucose. beta-D-Glucoside + H2O <=> D-Glucose + ROH (R03527, EC 3.2.1.21). Catalysed by beta-glucosidase: bglB.
- L-Xylulose <=> L-Xylulose 1-phosphate. ATP + L-Xylulose <=> ADP + L-Xylulose 1-phosphate (R01902, EC 2.7.1.5). Catalysed by rhamnulokinase: llg_03300.
- O-Succinyl-L-homoserine <=> 2-Oxobutanoate. O-Succinyl-L-homoserine + H2O <=> 2-Oxobutanoate + Succinate + Ammonia (R00999, EC 2.5.1.48). Catalysed by cystathionine gamma-synthase: metC_metB.
- O-Succinyl-L-homoserine <=> L-Homocysteine. O-Succinyl-L-homoserine + Hydrogen sulfide <=> L-Homocysteine + Succinate (R01288, EC 2.5.1.48). Catalysed by cystathionine gamma-synthase: metC_metB.
- 3-Hydroxyanthranilate <=> Cinnavalininate. 2 3-Hydroxyanthranilate + 4 Oxygen <=> Cinnavalininate + 2 Superoxide + 2 Hydrogen peroxide + 2 H+ (R02670, EC 1.11.1.6). Catalysed by catalase: llg_12040.
- Nicotinate D-ribonucleotide <=> Deamino-NAD+. Deamino-NAD+ + H2O <=> AMP + Nicotinate D-ribonucleotide (R03004, EC 3.6.1.9). Catalysed by nucleoside triphosphate diphosphatase: llg_11370.
- Nicotinate D-ribonucleotide <=> Nicotinate D-ribonucleoside. Nicotinate D-ribonucleotide + H2O <=> Nicotinate D-ribonucleoside + Orthophosphate (R03346, EC 3.1.3.5). Catalysed by 5'-nucleotidase: nagD.
- Nicotinate D-ribonucleoside <=> Nicotinate. Nicotinate D-ribonucleoside + Orthophosphate <=> Nicotinate + alpha-D-Ribose 1-phosphate + H+ (R02295, EC 2.4.2.1). Catalysed by purine-nucleoside phosphorylase: deoD.
- NAD+ <=> NADP+. ATP + NAD+ <=> ADP + NADP+ (R00104, EC 2.7.1.23). Catalysed by NAD+ kinase: nadK (llg_45610).
- dGDP <=> dGTP. dGTP + Pyruvate <=> dGDP + Phosphoenolpyruvate (R01858, EC 2.7.1.40). Catalysed by pyruvate kinase: pykF.
- dGDP <=> dGMP. ATP + dGMP <=> ADP + dGDP (R02090, EC 2.7.4.8). Catalysed by guanylate kinase: gmk.
- dCDP <=> dCMP. ATP + dCMP <=> ADP + dCDP (R01665, EC 2.7.4.25). Catalysed by CMP/dCMP kinase: cmk.
- L-Alanine <=> Pyruvate. L-Alanine + NAD+ + H2O <=> Pyruvate + Ammonia + NADH + H+ (R00396, EC 1.4.1.1). Catalysed by alanine dehydrogenase: ald (llg_15530).
- L-Alanine <=> D-Alanine (R00401, EC 5.1.1.1). Catalysed by alanine racemase: llg_20240.
- N(omega)-Hydroxyarginine <=> Nitric oxide. 2 N(omega)-Hydroxyarginine + Reduced flavodoxin + 2 Oxygen <=> 2 L-Citrulline + 2 Nitric oxide + Oxidized flavodoxin + 2 H2O (R11713, EC 1.14.14.47). Catalysed by nitric-oxide synthase, bacterial: nos (llg_04070).
- L-Arginine <=> N(omega)-Hydroxyarginine. 2 L-Arginine + 2 Reduced flavodoxin + 2 Oxygen <=> 2 N(omega)-Hydroxyarginine + 2 Oxidized flavodoxin + 2 H2O (R11712, EC 1.14.14.47). Catalysed by nitric-oxide synthase, bacterial: nos.
- L-Citrulline <=> L-Arginine. 2 L-Arginine + 3 Reduced flavodoxin + 4 Oxygen <=> 2 L-Citrulline + 2 Nitric oxide + 3 Oxidized flavodoxin + 4 H2O (R11711, EC 1.14.14.47). Catalysed by nitric-oxide synthase, bacterial: nos.
- Indole <=> L-Tryptophan. L-Serine + Indole <=> L-Tryptophan + H2O (R00674, EC 4.2.1.20). Catalysed by tryptophan synthase alpha chain: trpA; tryptophan synthase beta chain: trpB.
- Pyridoxal phosphate <=> Pyridoxamine phosphate. Pyridoxamine phosphate + H2O + Oxygen <=> Pyridoxal phosphate + Ammonia + Hydrogen peroxide (R00277, EC 1.4.3.5). Catalysed by pyridoxamine 5'-phosphate oxidase: pdxH.
- D-Glucono-1,5-lactone <=> beta-D-Glucose. beta-D-Glucose + NAD+ <=> D-Glucono-1,5-lactone + NADH + H+ (R01520, EC 1.1.1.47). Catalysed by glucose 1-dehydrogenase: llg_23270.
- D-Glucono-1,5-lactone <=> beta-D-Glucose. beta-D-Glucose + NADP+ <=> D-Glucono-1,5-lactone + NADPH + H+ (R01521, EC 1.1.1.47). Catalysed by glucose 1-dehydrogenase: llg_23270.
- D-Gluconic acid <=> 6-Phospho-D-gluconate. ATP + D-Gluconic acid <=> ADP + 6-Phospho-D-gluconate (R01737, EC 2.7.1.12). Catalysed by gluconokinase: aroK_2 (llg_40300).
- O-Phospho-L-serine <=> L-Cysteine. O-Phospho-L-serine + Hydrogen sulfide <=> L-Cysteine + Orthophosphate (R07274, EC 2.5.1.47). Catalysed by cysteine synthase: cysM_1, cysM_2, llg_35740.
- Thymine <=> Thymidine. Thymidine + Orthophosphate <=> Thymine + 2-Deoxy-D-ribose 1-phosphate (R01570, EC 2.4.2.2). Catalysed by purine/pyrimidine-nucleoside phosphorylase: llg_18630.
- dTTP <=> dTMP. dTTP + H2O <=> dTMP + Diphosphate (R11323, EC 3.6.1.9, 3.6.1.-). Catalysed by nucleoside triphosphate diphosphatase: llg_11370; nucleoside triphosphate pyrophosphatase: llg_01930.
- Thymidine <=> dTMP. dTMP + H2O <=> Thymidine + Orthophosphate (R01569, EC 3.1.3.5). Catalysed by 5'-nucleotidase: nagD.
- 7,8-Diaminononanoate <=> 8-Amino-7-(carboxyamino)nonanoate. 7,8-Diaminononanoate + CO2 <=> 8-Amino-7-(carboxyamino)nonanoate (R12933, EC 6.3.3.3). Catalysed by dethiobiotin synthetase: bioD.
- 3-Hydroxypimeloyl-CoA <=> 3-Oxopimeloyl-CoA. 3-Hydroxypimeloyl-CoA + NAD+ <=> 3-Oxopimeloyl-CoA + NADH + H+ (R05305, EC 1.1.1.35). Catalysed by 3-hydroxyacyl-CoA dehydrogenase / enoyl-CoA hydratase / 3-hydroxybutyryl-CoA epimerase: fadJ.
- 3-Oxopimeloyl-CoA <=> Glutaryl-CoA. 3-Oxopimeloyl-CoA + CoA <=> Glutaryl-CoA + Acetyl-CoA (R05586, EC 2.3.1.16). Catalysed by acetyl-CoA acyltransferase: llg_21560.
- Biotin <=> Biotinyl-5'-AMP. ATP + Biotin <=> Diphosphate + Biotinyl-5'-AMP (R01074, EC 6.3.4.15). Catalysed by BirA family transcriptional regulator, biotin operon repressor / biotin---[acetyl-CoA-carboxylase] ligase: llg_40580.
- Biotinyl-5'-AMP <=> Holo-[carboxylase]. Biotinyl-5'-AMP + Apo-[carboxylase] <=> AMP + Holo-[carboxylase] (R05145, EC 6.3.4.15). Catalysed by BirA family transcriptional regulator, biotin operon repressor / biotin---[acetyl-CoA-carboxylase] ligase: llg_40580.
- Allantoate <=> (S)-Ureidoglycine. Allantoate + H2O <=> (S)-Ureidoglycine + Ammonia + CO2 (R02423, EC 3.5.3.9). Catalysed by allantoate deiminase: llg_30010.
- HCO3- <=> CO2. HCO3- + H+ <=> CO2 + H2O (R10092, EC 4.2.1.1). Catalysed by carbonic anhydrase: llg_37270.
- Starch <=> Dextrin. Starch <=> Dextrin + Maltose (R02112, EC 3.2.1.1). Catalysed by alpha-amylase: llg_19930.
- Maltodextrin <=> Maltose. Maltodextrin + H2O <=> Maltose (R11262, EC 3.2.1.1). Catalysed by alpha-amylase: llg_19930.
- Maltose <=> D-Glucose. Maltose + H2O <=> 2 D-Glucose (R00028, EC 3.2.1.20). Catalysed by alpha-glucosidase: llg_19910.
- Maltose <=> D-Glucose. Amylose + n D-Glucose <=> n Maltose (R05196, EC 2.4.1.25). Catalysed by 4-alpha-glucanotransferase: malQ.
- 4a-Hydroxytetrahydrobiopterin <=> Dihydrobiopterin. 4a-Hydroxytetrahydrobiopterin <=> Dihydrobiopterin + H2O (R04734, EC 4.2.1.96). Catalysed by 4a-hydroxytetrahydrobiopterin dehydratase: llg_41890.
- Tetrahydrobiopterin <=> 7,8-Dihydrobiopterin. Tetrahydrobiopterin + NADP+ <=> 7,8-Dihydrobiopterin + NADPH + H+ (R11765, EC 1.5.1.3). Catalysed by dihydrofolate reductase: llg_25250.
- Naringenin <=> Naringenin 7-O-beta-D-glucoside. Naringenin 7-O-beta-D-glucoside + H2O <=> Naringenin + beta-D-Glucose (R13081, EC 3.2.1.21). Catalysed by beta-glucosidase: bglB.
- N-Acetylneuraminate <=> N-Acetyl-D-mannosamine. N-Acetylneuraminate <=> N-Acetyl-D-mannosamine + Pyruvate (R01811, EC 4.1.3.3). Catalysed by N-acetylneuraminate lyase: nanA (llg_00190).
- (S)-4-Hydroxymandelonitrile <=> Dhurrin. Dhurrin + H2O <=> (S)-4-Hydroxymandelonitrile + beta-D-Glucose (R10035, EC 3.2.1.21). Catalysed by beta-glucosidase: bglB.
- Propanoate <=> Propanoyl-CoA. ATP + Propanoate + CoA <=> AMP + Diphosphate + Propanoyl-CoA (R00925, EC 6.2.1.1). Catalysed by acetyl-CoA synthetase: acsA.
- Propanoate <=> Propanoyl phosphate. ATP + Propanoate <=> ADP + Propanoyl phosphate (R01353, EC 2.7.2.1). Catalysed by acetate kinase: ackA.
- D-Tagatose 6-phosphate <=> D-Tagatose 1,6-bisphosphate. D-Tagatose 6-phosphate + ATP <=> D-Tagatose 1,6-bisphosphate + ADP (R03236, EC 2.7.1.11). Catalysed by 6-phosphofructokinase 1: pfkA_1; ATP-dependent phosphofructokinase / diphosphate-dependent phosphofructokinase: pfkA_2.
- D-Tagatose 6-phosphate <=> D-Tagatose 1,6-bisphosphate. CTP + D-Tagatose 6-phosphate <=> CDP + D-Tagatose 1,6-bisphosphate (R03237, EC 2.7.1.11). Catalysed by 6-phosphofructokinase 1: pfkA_1.
- D-Tagatose 6-phosphate <=> D-Tagatose 1,6-bisphosphate. UTP + D-Tagatose 6-phosphate <=> UDP + D-Tagatose 1,6-bisphosphate (R03238, EC 2.7.1.11). Catalysed by 6-phosphofructokinase 1: pfkA_1.
- D-Tagatose 6-phosphate <=> D-Tagatose 1,6-bisphosphate. ITP + D-Tagatose 6-phosphate <=> IDP + D-Tagatose 1,6-bisphosphate (R03239, EC 2.7.1.11). Catalysed by 6-phosphofructokinase 1: pfkA_1.
- myo-Inositol 4-phosphate <=> myo-Inositol. myo-Inositol 4-phosphate + H2O <=> myo-Inositol + Orthophosphate (R01186, EC 3.1.3.25). Catalysed by myo-inositol-1(or 4)-monophosphatase: hisN.
- Agmatine <=> N-Carbamoylputrescine. Agmatine + H2O <=> N-Carbamoylputrescine + Ammonia (R01416, EC 3.5.3.12). Catalysed by agmatine deiminase: llg_18740.
- N-Carbamoylputrescine <=> Putrescine. N-Carbamoylputrescine + H2O <=> Putrescine + CO2 + Ammonia (R01152, EC 3.5.1.53). Catalysed by N-carbamoylputrescine amidase: llg_20760.
- Agmatine <=> N1-[(S)-3-amino-3-carboxypropyl]agmatine. N1-[(S)-3-amino-3-carboxypropyl]agmatine + NADP+ + H2O <=> Agmatine + L-Aspartate 4-semialdehyde + NADPH + H+ (R13291, EC 1.5.1.55). Catalysed by carboxyaminopropylagmatine dehydrogenase: llg_37500.
- N1-[(S)-3-amino-3-carboxypropyl]agmatine <=> N1-(3-Aminopropyl)agmatine. N1-[(S)-3-amino-3-carboxypropyl]agmatine <=> N1-(3-Aminopropyl)agmatine + CO2 (R13284, EC 4.1.1.127). Catalysed by carboxyaminopropylagmatine decarboxylase: llg_37510.
- L-Glutamate 5-semialdehyde <=> L-Glutamate. L-Glutamate 5-semialdehyde + NAD+ + H2O <=> L-Glutamate + NADH + H+ (R00245, EC 1.2.1.88). Catalysed by RHH-type transcriptional regulator, proline utilization regulon repressor / proline dehydrogenase / delta 1-pyrroline-5-carboxylate dehydrogenase: putA.
- 3'-Phosphoadenylyl sulfate <=> Adenylyl sulfate. 3'-Phosphoadenylyl sulfate + H2O <=> Adenylyl sulfate + Orthophosphate (R00508, EC 3.1.3.7). Catalysed by bifunctional oligoribonuclease and PAP phosphatase NrnA: llg_29140.
- UDP-L-arabinose <=> UDP-L-arabinofuranose (R09009, EC 5.4.99.9). Catalysed by UDP-galactopyranose mutase: llg_16060.
- Lactose <=> alpha-D-Glucose + D-Galactose. Lactose + H2O <=> alpha-D-Glucose + D-Galactose (R01678, EC 3.2.1.23). Catalysed by beta-galactosidase: llg_32510, llg_45420.
- Raffinose <=> Sucrose. Raffinose + H2O <=> D-Galactose + Sucrose (R01103, EC 3.2.1.22). Catalysed by alpha-galactosidase: llg_14520, llg_25480, llg_27860.
- Melibiose <=> D-Glucose. Melibiose + H2O <=> D-Galactose + D-Glucose (R01101, EC 3.2.1.22). Catalysed by alpha-galactosidase: llg_14520, llg_25480, llg_27860.
- D-Gal alpha 1->6D-Gal alpha 1->6D-Glucose <=> D-Galactose. D-Gal alpha 1->6D-Gal alpha 1->6D-Glucose + H2O <=> D-Galactose + Melibiose (R05549, EC 3.2.1.22). Catalysed by alpha-galactosidase: llg_14520, llg_25480, llg_27860.
- Raffinose <=> Stachyose. Stachyose + H2O <=> Raffinose + D-Galactose (R03634, EC 3.2.1.22). Catalysed by alpha-galactosidase: llg_14520, llg_25480, llg_27860.
- sn-Glycerol 3-phosphate <=> Glycerone phosphate. sn-Glycerol 3-phosphate + NAD+ <=> Glycerone phosphate + NADH + H+ (R00842, EC 1.1.1.94). Catalysed by glycerol-3-phosphate dehydrogenase (NAD(P)+): gpsA (llg_44890).
- sn-Glycerol 3-phosphate <=> Glycerone phosphate. sn-Glycerol 3-phosphate + NADP+ <=> Glycerone phosphate + NADPH + H+ (R00844, EC 1.1.1.94). Catalysed by glycerol-3-phosphate dehydrogenase (NAD(P)+): gpsA.
- sn-Glycerol 3-phosphate <=> 1-Acyl-sn-glycerol 3-phosphate. Acyl phosphate + sn-Glycerol 3-phosphate <=> 1-Acyl-sn-glycerol 3-phosphate + Orthophosphate (R12241, EC 2.3.1.275). Catalysed by acyl phosphate:glycerol-3-phosphate acyltransferase: plsY (llg_44880).
- N-Acetyl-D-glucosamine 6-phosphate <=> D-Glucosamine 6-phosphate. N-Acetyl-D-glucosamine 6-phosphate + H2O <=> D-Glucosamine 6-phosphate + Acetate (R02059, EC 3.5.1.25). Catalysed by N-acetylglucosamine-6-phosphate deacetylase: nagA_1 (llg_17410).
- Lactosylceramide <=> Globotriaosylceramide. H2O + Globotriaosylceramide <=> D-Galactose + Lactosylceramide (R05961, EC 3.2.1.22). Catalysed by alpha-galactosidase: llg_14520, llg_25480, llg_27860.
- Globotriaosylceramide <=> Globoside. H2O + Globoside <=> N-Acetyl-D-galactosamine + Globotriaosylceramide (R05963, EC 3.2.1.52). Catalysed by hexosaminidase: llg_03880, llg_13770, llg_20640, llg_20690.
- GM3 <=> GM2. GM2 + H2O <=> GM3 + N-Acetyl-D-galactosamine (R06004, EC 3.2.1.52). Catalysed by hexosaminidase: llg_03880, llg_13770, llg_20640, llg_20690.
- Ethanolamine <=> Acetaldehyde. Ethanolamine <=> Acetaldehyde + Ammonia (R00749, EC 4.3.1.7). Catalysed by ethanolamine ammonia-lyase large subunit: eutB (llg_19740); ethanolamine ammonia-lyase small subunit: eutC (llg_19730).
- CDP-diacylglycerol <=> Phosphatidylglycerophosphate. CDP-diacylglycerol + sn-Glycerol 3-phosphate <=> CMP + Phosphatidylglycerophosphate (R01801, EC 2.7.8.5). Catalysed by CDP-diacylglycerol---glycerol-3-phosphate 3-phosphatidyltransferase: llg_17430.
- Cardiolipin <=> Phosphatidylglycerol. 2 Phosphatidylglycerol <=> Cardiolipin + Glycerol (R07390, EC 2.7.8.-). Catalysed by cardiolipin synthase A/B: cls (llg_18260), llg_28750.
- D-Glucose 6-phosphate <=> D-Glucose. ATP + D-Glucose <=> ADP + D-Glucose 6-phosphate (R00299, EC 2.7.1.2). Catalysed by glucokinase: llg_10180.
- D-Glucose 6-phosphate <=> D-Fructose 6-phosphate (R00771, EC 5.3.1.9). Catalysed by glucose-6-phosphate isomerase: pgi.
- Lactosylceramide <=> Glucosylceramide. Lactosylceramide + H2O <=> Glucosylceramide + D-Galactose (R03355, EC 3.2.1.23). Catalysed by beta-galactosidase: llg_32510, llg_45420.
- Lactosylceramide sulfate <=> Gangliotriaosylceramide-II3 sulfate. Gangliotriaosylceramide-II3 sulfate + H2O <=> Lactosylceramide sulfate + N-Acetyl-D-galactosamine (R12963, EC 3.2.1.52). Catalysed by hexosaminidase: llg_03880, llg_13770, llg_20640, llg_20690.
- Cys-Gly <=> Glycine + L-Cysteine. Cys-Gly + H2O <=> L-Cysteine + Glycine (R00899, EC 3.4.11.1). Catalysed by leucyl aminopeptidase: pepA (llg_15880).
- R-S-Cysteinylglycine <=> S-Substituted L-cysteine. R-S-Cysteinylglycine + H2O <=> S-Substituted L-cysteine + Glycine (R04951, EC 3.4.11.1). Catalysed by leucyl aminopeptidase: pepA.
- Glutathione disulfide <=> Glutathione. Hydrogen peroxide + 2 Glutathione <=> Glutathione disulfide + 2 H2O (R00274, EC 1.11.1.9). Catalysed by glutathione peroxidase: llg_12020.
- L-Fucose <=> L-Fuculose (R03163, EC 5.3.1.25, 5.3.1.3). Catalysed by L-fucose/D-arabinose isomerase: fucI (llg_45120).
- L-Fuculose 1-phosphate <=> Glycerone phosphate. L-Fuculose 1-phosphate <=> Glycerone phosphate + (S)-Lactaldehyde (R02262, EC 4.1.2.17). Catalysed by L-fuculose-phosphate aldolase: llg_38400.
- L-Fucono-1,5-lactone <=> L-Fuconate. L-Fucono-1,5-lactone + H2O <=> L-Fuconate (R10689, EC 3.1.1.120). Catalysed by L-fucono-1,5-lactonase: llg_00380.
- 4-Hydroxy-2-oxoglutarate <=> Glyoxylate. 4-Hydroxy-2-oxoglutarate <=> Pyruvate + Glyoxylate (R00470, EC 4.1.3.42). Catalysed by 2-dehydro-3-deoxyphosphogluconate aldolase / (4S)-4-hydroxy-2-oxoglutarate aldolase: llg_28420, eda1.
- L-Asparagine <=> L-Aspartate. L-Asparagine + H2O <=> L-Aspartate + Ammonia (R00485, EC 3.5.1.1). Catalysed by L-asparaginase: aspG (llg_10390).
- ITP <=> IMP. ITP + H2O <=> IMP + Diphosphate (R00720, EC 3.6.1.66). Catalysed by XTP/dITP diphosphohydrolase: llg_11820; nucleoside triphosphate diphosphatase: llg_11370.
- ITP <=> IDP. ATP + IDP <=> ADP + ITP (R00722, EC 2.7.4.6). Catalysed by nucleoside-diphosphate kinase: ndk.
- Ethanol <=> Acetaldehyde. Ethanol + NADP+ <=> Acetaldehyde + NADPH + H+ (R00746, EC 1.1.1.2). Catalysed by alcohol dehydrogenase (NADP+): adhC1 (llg_38370).
- ADP-ribose <=> D-Ribose 5-phosphate. ADP-ribose + H2O <=> AMP + D-Ribose 5-phosphate (R01054, EC 3.6.1.13, 3.6.1.-). Catalysed by ADP-ribose diphosphatase: llg_18660.
- Histamine <=> L-Histidine. L-Histidine <=> Histamine + CO2 (R01167, EC 4.1.1.22). Catalysed by histidine decarboxylase: hdc (llg_41160).
- 1,4-beta-D-Xylan <=> D-Xylose. D-Xylose + 1,4-beta-D-Xylan <=> 1,4-beta-D-Xylan + H2O (R01433, EC 3.2.1.37). Catalysed by xylan 1,4-beta-xylosidase: xynB2 (llg_06030).
- D-Xylose <=> D-Xylulose (R01432, EC 5.3.1.5). Catalysed by xylose isomerase: xylA_1, xylA_2.
- Deoxycytidine <=> dCMP. dCMP + H2O <=> Deoxycytidine + Orthophosphate (R01664, EC 3.1.3.5). Catalysed by 5'-nucleotidase: nagD.
- Pyridoxal <=> Pyridoxamine. Pyridoxamine + H2O + Oxygen <=> Pyridoxal + Ammonia + Hydrogen peroxide (R01710, EC 1.4.3.5). Catalysed by pyridoxamine 5'-phosphate oxidase: pdxH.
- Pyridoxal <=> Pyridoxine. Pyridoxine + Oxygen <=> Pyridoxal + Hydrogen peroxide (R01711, EC 1.4.3.5). Catalysed by pyridoxamine 5'-phosphate oxidase: pdxH.
- (R)-S-Lactoylglutathione <=> (R)-Lactate. (R)-S-Lactoylglutathione + H2O <=> Glutathione + (R)-Lactate (R01736, EC 3.1.2.6). Catalysed by hydroxyacylglutathione hydrolase: llg_02390, llg_40270.
- O-Acetyl-L-homoserine <=> L-Homoserine. Acetyl-CoA + L-Homoserine <=> CoA + O-Acetyl-L-homoserine (R01776, EC 2.3.1.31). Catalysed by homoserine O-acetyltransferase/O-succinyltransferase: metX.
- O-Acetyl-L-homoserine <=> L-Homocysteine. O-Acetyl-L-homoserine + Thiosulfate + Thioredoxin + H+ <=> L-Homocysteine + Sulfite + Thioredoxin disulfide + Acetate (R02026). Catalysed by cystathionine gamma-synthase: metC_metB.
- Nicotinamide-beta-riboside <=> Nicotinamide. Nicotinamide-beta-riboside + Orthophosphate <=> Nicotinamide + alpha-D-Ribose 1-phosphate (R02294, EC 2.4.2.1). Catalysed by purine-nucleoside phosphorylase: deoD.
- Nicotinamide-beta-riboside <=> Nicotinamide D-ribonucleotide. Nicotinamide D-ribonucleotide + H2O <=> Nicotinamide-beta-riboside + Orthophosphate (R02323, EC 3.1.3.5). Catalysed by 5'-nucleotidase: nagD.
- Nicotinamide D-ribonucleotide <=> NAD+. NAD+ + H2O <=> AMP + Nicotinamide D-ribonucleotide (R00103, EC 3.6.1.9). Catalysed by nucleoside triphosphate diphosphatase: llg_11370.
- L-Rhamnulose <=> L-Rhamnulose 1-phosphate. ATP + L-Rhamnulose <=> ADP + L-Rhamnulose 1-phosphate (R03014, EC 2.7.1.5). Catalysed by rhamnulokinase: llg_03300.
- Deoxyuridine <=> dUMP. dUMP + H2O <=> Deoxyuridine + Orthophosphate (R02102, EC 3.1.3.5). Catalysed by 5'-nucleotidase: nagD.
- Deoxyuridine <=> Uracil. Deoxyuridine + Orthophosphate <=> Uracil + 2-Deoxy-D-ribose 1-phosphate (R02484, EC 2.4.2.1). Catalysed by purine-nucleoside phosphorylase: deoD.
- (R)-S-Lactoylglutathione <=> Methylglyoxal. (R)-S-Lactoylglutathione <=> Glutathione + Methylglyoxal (R02530, EC 4.4.1.5). Catalysed by lactoylglutathione lyase: llg_04660.
- beta-D-Fructose 6-phosphate <=> alpha-D-Glucose 6-phosphate. alpha-D-Glucose 6-phosphate <=> beta-D-Fructose 6-phosphate (R02740, EC 5.3.1.9). Catalysed by glucose-6-phosphate isomerase: pgi.
- 3-Oxoacyl-[acyl-carrier protein] <=> (3R)-3-Hydroxyacyl-[acyl-carrier protein]. (3R)-3-Hydroxyacyl-[acyl-carrier protein] + NADP+ <=> 3-Oxoacyl-[acyl-carrier protein] + NADPH + H+ (R02767, EC 1.1.1.100). Catalysed by 3-oxoacyl-[acyl-carrier protein] reductase: fabG-2, llg_26520.
- (3R)-3-Hydroxyacyl-[acyl-carrier protein] <=> trans-2,3-Dehydroacyl-[acyl-carrier protein]. (3R)-3-Hydroxyacyl-[acyl-carrier protein] <=> trans-2,3-Dehydroacyl-[acyl-carrier protein] + H2O (R10208, EC 4.2.1.59). Catalysed by UDP-3-O-[3-hydroxymyristoyl] N-acetylglucosamine deacetylase / 3-hydroxyacyl-[acyl-carrier-protein] dehydratase: fabZ.
- UDP-N-acetylmuramoyl-L-alanine <=> UDP-N-acetylmuramoyl-L-alanyl-D-glutamate. ATP + UDP-N-acetylmuramoyl-L-alanine + D-Glutamate <=> ADP + Orthophosphate + UDP-N-acetylmuramoyl-L-alanyl-D-glutamate (R02783, EC 6.3.2.9). Catalysed by UDP-N-acetylmuramoylalanine--D-glutamate ligase: murD (llg_04380).
- UDP-N-acetylmuramoyl-L-alanyl-gamma-D-glutamyl-L-lysine <=> UDPMurNAc(oyl-L-Ala-D-gamma-Glu-L-Lys-D-Ala-D-Ala). ATP + UDP-N-acetylmuramoyl-L-alanyl-gamma-D-glutamyl-L-lysine + D-Alanyl-D-alanine <=> ADP + Orthophosphate + UDPMurNAc(oyl-L-Ala-D-gamma-Glu-L-Lys-D-Ala-D-Ala) (R04573, EC 6.3.2.10). Catalysed by UDP-N-acetylmuramoyl-tripeptide--D-alanyl-D-alanine ligase: murF.
- UDPMurNAc(oyl-L-Ala-D-gamma-Glu-L-Lys-D-Ala-D-Ala) <=> MurAc(oyl-L-Ala-D-gamma-Glu-L-Lys-D-Ala-D-Ala)-diphospho-undecaprenol. UDPMurNAc(oyl-L-Ala-D-gamma-Glu-L-Lys-D-Ala-D-Ala) + di-trans,poly-cis-Undecaprenyl phosphate <=> UMP + MurAc(oyl-L-Ala-D-gamma-Glu-L-Lys-D-Ala-D-Ala)-diphospho-undecaprenol (R05629, EC 2.7.8.13). Catalysed by phospho-N-acetylmuramoyl-pentapeptide-transferase: mraY.
- MurAc(oyl-L-Ala-D-gamma-Glu-L-Lys-D-Ala-D-Ala)-diphospho-undecaprenol <=> Undecaprenyl-diphospho-N-acetylmuramoyl-(N-acetylglucosamine)-L-alanyl-gamma-D-glutamyl-L-lysyl-D-alanyl-D-alanine. MurAc(oyl-L-Ala-D-gamma-Glu-L-Lys-D-Ala-D-Ala)-diphospho-undecaprenol + UDP-N-acetyl-alpha-D-glucosamine <=> Undecaprenyl-diphospho-N-acetylmuramoyl-(N-acetylglucosamine)-L-alanyl-gamma-D-glutamyl-L-lysyl-D-alanyl-D-alanine + UDP (R05662, EC 2.4.1.227). Catalysed by UDP-N-acetylglucosamine--N-acetylmuramyl-(pentapeptide) pyrophosphoryl-undecaprenol N-acetylglucosamine transferase: murG.
- XTP <=> Xanthosine 5'-phosphate. XTP + H2O <=> Xanthosine 5'-phosphate + Diphosphate (R02720, EC 3.6.1.66). Catalysed by XTP/dITP diphosphohydrolase: llg_11820.
- Pantetheine <=> Pantetheine 4'-phosphate. ATP + Pantetheine <=> ADP + Pantetheine 4'-phosphate (R02971, EC 2.7.1.33). Catalysed by type III pantothenate kinase: coaX.
- 3-Mercaptolactate <=> Mercaptopyruvate. 3-Mercaptolactate + NAD+ <=> Mercaptopyruvate + NADH + H+ (R03104, EC 1.1.1.27). Catalysed by L-lactate dehydrogenase: ldh.
- UDP-N-acetylmuramoyl-L-alanine <=> UDP-N-acetylmuramate. ATP + UDP-N-acetylmuramate + L-Alanine <=> ADP + Orthophosphate + UDP-N-acetylmuramoyl-L-alanine (R03193, EC 6.3.2.8). Catalysed by UDP-N-acetylmuramate--alanine ligase: llg_24740.
- O-Acetyl-L-homoserine <=> L-Cystathionine. O-Acetyl-L-homoserine + L-Cysteine <=> L-Cystathionine + Acetate (R03217, EC 2.5.1.48). Catalysed by cystathionine gamma-synthase: metC_metB.
- 3-Carboxy-cis,cis-muconate <=> 3,4-Dihydroxybenzoate. 3,4-Dihydroxybenzoate + Oxygen <=> 3-Carboxy-cis,cis-muconate (R01631, EC 1.13.11.3). Catalysed by protocatechuate 3,4-dioxygenase, beta subunit: pcxB (llg_35240), llg_39650.
- 2',3'-Cyclic AMP <=> 3'-AMP. 2',3'-Cyclic AMP + H2O <=> 3'-AMP (R03537, EC 3.1.4.16). Catalysed by 2',3'-cyclic-nucleotide 2'-phosphodiesterase: llg_03780.
- 2',3'-Cyclic UMP <=> 3'-UMP. 2',3'-Cyclic UMP + H2O <=> 3'-UMP (R03538, EC 3.1.4.16). Catalysed by 2',3'-cyclic-nucleotide 2'-phosphodiesterase: llg_03780.
- Carbamate <=> Carbamoyl phosphate. ATP + Carbamate <=> ADP + Carbamoyl phosphate (R01395, EC 6.3.5.5). Catalysed by carbamoyl-phosphate synthase large subunit: carB; carbamoyl-phosphate synthase small subunit: carA.
- D-Allose 6-phosphate <=> D-Allulose 6-phosphate (R09030, EC 5.3.1.6). Catalysed by ribose 5-phosphate isomerase B: rpiB.
- L-Selenocysteine <=> L-Alanine + Hydrogen selenide. L-Selenocysteine + Reduced acceptor <=> Hydrogen selenide + L-Alanine + Acceptor (R03599, EC 4.4.1.16). Catalysed by cysteine desulfurase / selenocysteine lyase: llg_12220, sufS (llg_30730).
- Glutaminyl-tRNA <=> L-Glutamine. ATP + L-Glutamine + tRNA(Gln) <=> AMP + Diphosphate + Glutaminyl-tRNA (R03652, EC 6.1.1.18). Catalysed by glutaminyl-tRNA synthetase: glnS (llg_29980).
- 5,6-Dihydroxyindole <=> Indole-5,6-quinone. 2 5,6-Dihydroxyindole + Oxygen <=> 2 Indole-5,6-quinone + 2 H2O (R04884, EC 1.14.18.1). Catalysed by tyrosinase: llg_31770.
- Phylloquinone <=> Phylloquinol. Phylloquinone + NADH + H+ <=> Phylloquinol + NAD+ (R03816, EC 1.6.5.2). Catalysed by NAD(P)H dehydrogenase (quinone): llg_14140.
- Glutaminyl-tRNA <=> L-Glutamyl-tRNA(Gln). Glutaminyl-tRNA + L-Glutamate + Orthophosphate + ADP <=> L-Glutamyl-tRNA(Gln) + L-Glutamine + ATP + H2O (R03905, EC 6.3.5.7). Catalysed by aspartyl-tRNA(Asn)/glutamyl-tRNA(Gln) amidotransferase subunit A: gatA (llg_04110); aspartyl-tRNA(Asn)/glutamyl-tRNA(Gln) amidotransferase subunit B: gatB (llg_35790); aspartyl-tRNA(Asn)/glutamyl-tRNA(Gln) amidotransferase subunit C: gatC (llg_04120).
- 2',3'-Cyclic CMP <=> 3'-CMP. 2',3'-Cyclic CMP + H2O <=> 3'-CMP (R03929, EC 3.1.4.16). Catalysed by 2',3'-cyclic-nucleotide 2'-phosphodiesterase: llg_03780.
- 3-Hydroxyisovaleryl-CoA <=> 3-Methylcrotonyl-CoA. 3-Hydroxyisovaleryl-CoA <=> 3-Methylcrotonyl-CoA + H2O (R04137, EC 4.2.1.17). Catalysed by 3-hydroxyacyl-CoA dehydrogenase / enoyl-CoA hydratase / 3-hydroxybutyryl-CoA epimerase: fadJ.
- 2-Aminoethylphosphonate <=> Phosphonoacetaldehyde. 2-Aminoethylphosphonate + Pyruvate <=> Phosphonoacetaldehyde + L-Alanine (R04152, EC 2.6.1.37). Catalysed by 2-aminoethylphosphonate-pyruvate transaminase: phnW (llg_15120).
- Globoside <=> alpha-D-Galactosyl-(1->4)-beta-D-galactosyl-(1->4)-beta-D-glucosyl-(1<->1)-ceramide. alpha-D-Galactosyl-(1->4)-beta-D-galactosyl-(1->4)-beta-D-glucosyl-(1<->1)-ceramide + N-Acetyl-D-galactosamine <=> Globoside + H2O (R04184, EC 3.2.1.52). Catalysed by hexosaminidase: llg_03880, llg_13770, llg_20640, llg_20690.
- alpha-D-Galactosyl-(1->4)-beta-D-galactosyl-(1->4)-beta-D-glucosyl-(1<->1)-ceramide <=> Lactosylceramide. alpha-D-Galactosyl-(1->4)-beta-D-galactosyl-(1->4)-beta-D-glucosyl-(1<->1)-ceramide + H2O <=> D-Galactose + Lactosylceramide (R03618, EC 3.2.1.22). Catalysed by alpha-galactosidase: llg_14520, llg_25480, llg_27860.
- (2S,3S)-3-Hydroxy-2-methylbutanoyl-CoA <=> 2-Methylacetoacetyl-CoA. (2S,3S)-3-Hydroxy-2-methylbutanoyl-CoA + NAD+ <=> 2-Methylacetoacetyl-CoA + NADH + H+ (R04203, EC 1.1.1.35). Catalysed by 3-hydroxyacyl-CoA dehydrogenase / enoyl-CoA hydratase / 3-hydroxybutyryl-CoA epimerase: fadJ.
- (2S,3S)-3-Hydroxy-2-methylbutanoyl-CoA <=> 2-Methylbut-2-enoyl-CoA. (2S,3S)-3-Hydroxy-2-methylbutanoyl-CoA <=> 2-Methylbut-2-enoyl-CoA + H2O (R04204, EC 4.2.1.17). Catalysed by 3-hydroxyacyl-CoA dehydrogenase / enoyl-CoA hydratase / 3-hydroxybutyryl-CoA epimerase: fadJ.
- O-1-Alk-1-enyl-2-acyl-sn-glycero-3-phosphoethanolamine <=> 1-Alkenyl-2-acylglycerol. O-1-Alk-1-enyl-2-acyl-sn-glycero-3-phosphoethanolamine + H2O <=> 1-Alkenyl-2-acylglycerol + Ethanolamine phosphate (R07381, EC 3.1.4.3). Catalysed by phospholipase C: llg_44660.
- N-Acetyl-D-galactosaminyl-(N-acetylneuraminyl)-D-galactosyl-D-glucosylceramide <=> GM3. N-Acetyl-D-galactosaminyl-(N-acetylneuraminyl)-D-galactosyl-D-glucosylceramide + H2O <=> GM3 + N-Acetyl-D-galactosamine (R04586, EC 3.2.1.52). Catalysed by hexosaminidase: llg_03880, llg_13770, llg_20640, llg_20690.
- L-Selenocysteine <=> L-Selenocystathionine. O-Phosphorylhomoserine + L-Selenocysteine <=> L-Selenocystathionine + Orthophosphate (R04944, EC 2.5.1.48). Catalysed by cystathionine gamma-synthase: metC_metB.
- L-Selenocystathionine <=> Selenohomocysteine. L-Selenocystathionine + H2O <=> Selenohomocysteine + Ammonia + Pyruvate (R04941, EC 4.4.1.13). Catalysed by cysteine-S-conjugate beta-lyase: llg_36290.
- Selenohomocysteine <=> L-Selenomethionine. Selenohomocysteine + 5-Methyltetrahydropteroyltri-L-glutamate <=> L-Selenomethionine + Tetrahydropteroyltri-L-glutamate (R09365, EC 2.1.1.13, 2.1.1.14). Catalysed by 5-methyltetrahydrofolate--homocysteine methyltransferase: metH; 5-methyltetrahydropteroyltriglutamate--homocysteine methyltransferase: metE.
- L-Selenomethionine <=> Selenomethionyl-tRNA(Met). ATP + L-Selenomethionine + tRNA(Met) <=> AMP + Diphosphate + Selenomethionyl-tRNA(Met) (R04773, EC 6.1.1.10). Catalysed by methionyl-tRNA synthetase: metG (llg_00540).
- L-Selenocysteine <=> L-Selenocystathionine. O-Succinyl-L-homoserine + L-Selenocysteine <=> L-Selenocystathionine + Succinate (R04946, EC 2.5.1.48). Catalysed by cystathionine gamma-synthase: metC_metB.
- GA2 <=> Lactosylceramide. GA2 + H2O <=> Lactosylceramide + N-Acetyl-D-galactosamine (R03492, EC 3.2.1.52). Catalysed by hexosaminidase: llg_03880, llg_13770, llg_20640, llg_20690.
- 2',3'-Cyclic GMP <=> Guanosine 3'-phosphate. 2',3'-Cyclic GMP + H2O <=> Guanosine 3'-phosphate (R05135, EC 3.1.4.16). Catalysed by 2',3'-cyclic-nucleotide 2'-phosphodiesterase: llg_03780.
- cis-2-Chloro-4-carboxymethylenebut-2-en-1,4-olide <=> 2-Chloromaleylacetate. cis-2-Chloro-4-carboxymethylenebut-2-en-1,4-olide + H2O <=> 2-Chloromaleylacetate (R05511, EC 3.1.1.45). Catalysed by carboxymethylenebutenolidase: llg_40910.
- 4-Fluoromuconolactone <=> 2-Maleylacetate. 4-Fluoromuconolactone + H2O <=> 2-Maleylacetate + Hydrofluoric acid (R08121, EC 3.1.1.45). Catalysed by carboxymethylenebutenolidase: llg_40910.
- Linamarin <=> Acetone cyanohydrin. Linamarin + H2O <=> Acetone cyanohydrin + beta-D-Glucose (R10040, EC 3.2.1.21). Catalysed by beta-glucosidase: bglB.
- (S)-2-Aminobutanoate <=> 2-Oxobutanoate. (S)-2-Aminobutanoate + 2-Oxoglutarate <=> 2-Oxobutanoate + L-Glutamate (R10991, EC 2.6.1.42). Catalysed by branched-chain amino acid aminotransferase: ilvE.
- Acyl-[acyl-carrier protein] <=> Acyl phosphate. Acyl-[acyl-carrier protein] + Orthophosphate <=> Acyl phosphate + Acyl-carrier protein (R12240, EC 2.3.1.274). Catalysed by phosphate acyltransferase: plsX (llg_05420).
- Daidzin <=> Daidzein. Daidzin + H2O <=> Daidzein + beta-D-Glucose (R13051, EC 3.2.1.21). Catalysed by beta-glucosidase: bglB.
- 2-Aminoethylphosphonate <=> Phosphonoacetaldehyde. 2-Aminoethylphosphonate + Oxygen + H2O <=> Phosphonoacetaldehyde + Ammonia + Hydrogen peroxide (R13389, EC 1.5.3.27). Catalysed by 2-(methylaminoethyl)phosphonate oxidase: llg_15000.
- Acyl-[acyl-carrier protein] + Malonyl-[acyl-carrier protein] <=> 3-Oxoacyl-[acyl-carrier protein] + CO2 + Acyl-carrier protein (R02768, EC 2.3.1.179). Catalysed by 3-oxoacyl-[acyl-carrier-protein] synthase II: llg_43330.

[Other genes on the map]
- llg_05060: membrane protein [K00404; EC 7.1.1.9]
- llg_05050: hypothetical protein [K00405]
- llg_14250: fatty acid desaturase [K00507; EC 1.14.19.1]
- atpA1 (llg_13660): ATP synthase subunit alpha 1 [K02111; EC 7.1.2.2, 7.2.2.1]
- atpD (llg_13680): ATP synthase subunit beta [K02112; EC 7.1.2.2, 7.2.2.1]
- atpC (llg_13690): ATP synthase epsilon chain [K02114]
- llg_13670: ATP synthase subunit gamma [K02115]
- ctaD (llg_05030): cytochrome-c oxidase [K02274; EC 7.1.1.9]
- llg_04980: hypothetical protein [K02275; EC 7.1.1.9]
- llg_05010: hypothetical protein [K02277; EC 7.1.1.9]
- llg_06680: nucleotide-disulfide oxidoreductase [K03885; EC 1.6.5.9]
- ndh (llg_38550): NADH dehydrogenase [K03885; EC 1.6.5.9]
- llg_33210: hypothetical protein [K05515; EC 3.4.16.4]
- llg_35370: peptidoglycan glycosyltransferase [K05515; EC 3.4.16.4]
- llg_41310: hypothetical protein [K07258; EC 3.4.16.4]

The pathway described above: Metabolic pathways - Luteolibacter sp. LG18
KEGG pathway lui01100

[Modules complete in this genome]
- Lysine biosynthesis, DAP aminotransferase pathway, aspartate => lysine (M00527)
- Valine/isoleucine biosynthesis, pyruvate => valine / 2-oxobutanoate => isoleucine (M00019)
- Cysteine biosynthesis, serine => cysteine (M00021)
- Ornithine biosynthesis, glutamate => ornithine (M00028)
- De novo purine biosynthesis, PRPP + glutamine => IMP (M00048)
- Adenine ribonucleotide biosynthesis, IMP => ADP,ATP (M00049)
- Guanine ribonucleotide biosynthesis, IMP => GDP,GTP (M00050)
- Pyrimidine ribonucleotide biosynthesis, UMP => UDP/UTP,CDP/CTP (M00052)
- Deoxyribonucleotide biosynthesis, ADP/GDP/CDP/UDP => dATP/dGTP/dCTP/dUTP (M00053)
- NADH:quinone oxidoreductase, prokaryotes (M00144)
- Citrate cycle, first carbon oxidation, oxaloacetate => 2-oxoglutarate (M00010)
- Citrate cycle, second carbon oxidation, 2-oxoglutarate => oxaloacetate (M00011)
- Pentose phosphate pathway (Pentose phosphate cycle) (M00004)
- PRPP biosynthesis, ribose-5P => PRPP (M00005)
- Pentose phosphate pathway, oxidative phase, glucose-6P => ribulose-5P (M00006)
- Pantothenate biosynthesis, valine/L-aspartate => pantothenate (M00119)
- Pentose phosphate pathway, non-oxidative phase, fructose-6P => ribose-5P (M00007)
- Citrate cycle (TCA cycle, Krebs cycle) (M00009)
- Proline biosynthesis, glutamate => proline (M00015)
- Methionine biosynthesis, aspartate => homoserine => methionine (M00017)
- Threonine biosynthesis, aspartate => homoserine => threonine (M00018)
- Assimilatory sulfate reduction, sulfate => H2S (M00176)
- UDP-Glc biosynthesis, Glc => UDP-Glc (M00549)
- Glycine cleavage system (M00621)
- Isoleucine biosynthesis, threonine => 2-oxobutanoate => isoleucine (M00570)
- Galacturonate degradation, bacteria, galacturonate => pyruvate + glyceraldehyde-3P (M00631)
- Phosphate acetyltransferase-acetate kinase pathway, acetyl-CoA => acetate (M00579)
- Leucine biosynthesis, 2-oxoisovalerate => 2-oxoisocaproate (M00432)
- Fatty acid biosynthesis, elongation (M00083)
- CAM (Crassulacean acid metabolism), dark (M00168)
- Pyruvate oxidation, pyruvate => acetyl-CoA (M00307)
- Phosphatidylethanolamine (PE) biosynthesis, PA => PS => PE (M00093)
- Arginine biosynthesis, ornithine => arginine (M00844)
- Lipoic acid biosynthesis, plants and bacteria, octanoyl-ACP => dihydrolipoyl-E2/H (M00881)
- Proline degradation, proline => glutamate (M00970)
- GDP-L-Fuc biosynthesis, GDP-Man => GDP-L-Fuc (M01016)
- UDP-Galf biosynthesis, UDP-Glc => UDP-Galf (M01004)
